rbc (TOP)_flat (matthiaskoenig/sbmlutils): Vitamin B6 Metabolism
Organism: an organism or community that the file does not name
8 reactions and 4 genes.

- ATP + Pyridoxamine => ADP + H+ + Pyridoxamine 5'-phosphate in the cytosol. Pyridoxamine kinase, encoded by PdxK_AT1.
- H2O + O2 + Pyridoxamine 5'-phosphate => Hydrogen peroxide + Ammonium + Pyridoxal 5'-phosphate in the cytosol. Pyridoxamine 5'-phosphate oxidase, encoded by PnpO_AT1.
- O2 + Pyridoxine 5'-phosphate <=> Hydrogen peroxide + Pyridoxal 5'-phosphate in the cytosol. Pyridoxine 5'-phosphate oxidase, encoded by PnpO_AT1.
- H2O + Pyridoxal 5'-phosphate => Phosphate + Pyridoxal in the cytosol. Pyridoxal 5-phosphate phosphatase, encoded by PdxP_AT1.
- H2O + O2 + Pyridoxal => 4pyrdx c + Hydrogen peroxide in the cytosol. PYDXDH, encoded by Aox1_AT1.
- ATP + Pyridoxal => ADP + H+ + Pyridoxal 5'-phosphate in the cytosol. Pyridoxal kinase, encoded by PdxK_AT1.
- H2O + Pyridoxine 5'-phosphate => Phosphate + Pyridoxine in the cytosol. Pyridoxine 5-phosphate phosphatase, encoded by PdxP_AT1.
- ATP + Pyridoxine => ADP + H+ + Pyridoxine 5'-phosphate in the cytosol. Pyridoxine kinase, encoded by PdxK_AT1.